AGORA2 Catenibacterium mitsuokai DSM 15897: Nucleotide interconversion
Organism: Catenibacterium mitsuokai DSM 15897
42 reactions and 25 genes.

reaction | equation | compartment | EC | gene rule | PMID
ADK1: Adenylate Kinase | AMP + ATP <-> 2 ADP | cytosol | 2.7.4.3 | 451640.5.1228_17.peg | -
ADK10: adenylate kinase (dTTP) | AMP + dTTP <-> ADP + dTDP | cytosol | - | 451640.5.1228_17.peg | -
ADK3: Adentylate Kinase (GTP) | AMP + GTP <-> ADP + GDP | cytosol | 2.7.4.10, 2.7.4.4 | 451640.5.1228_17.peg | -
ADPRDP: ADPribose Diphosphatase | ADPribose + Water -> AMP + 2 proton + alpha-D-Ribose 5-phosphate | cytosol | 3.6.1.13 | 451640.5.peg.1135 or 451640.5.peg.1504 | -
ADSS: Adenylosuccinate Synthase | L-aspartate + GTP + IMP -> N6-(1,2-Dicarboxyethyl)-AMP + GDP + 2 proton + hydrogenphosphate | cytosol | 6.3.4.4 | 451640.5.584.peg | -
BPNT: 3, 5-Bisphosphate Nucleotidase | Water + adenosine 3,5-bismonophosphate(4-) -> AMP + hydrogenphosphate | cytosol | 3.1.3.7, 3.1.3.97 | - | -
CTPS1: CTP Synthase (NH3) | ATP + Ammonium + UTP -> ADP + CTP + 2 proton + hydrogenphosphate | cytosol | 6.3.4.2 | 451640.5.peg.508 | -
ADK5: adenylate kinase (CTP) | AMP + CTP <-> ADP + CDP | cytosol | - | 451640.5.1228_17.peg | -
CYTK1: Cytidylate Kinase (CMP) | ATP + CMP <-> ADP + CDP | cytosol | 2.7.4.14, 2.7.4.25 | 451640.5.peg.2163 or 451640.5.peg.321 or 451640.5.peg.424 | -
RNDR3: Ribonucleoside-Diphosphate Reductase (CDP) | CDP + Reduced thioredoxin -> dCDP + Water + Oxidized thioredoxin | cytosol | 1.17.4.1 | 451640.5.peg.187 | -
ADK8: adenylate kinase (dCTP) | AMP + dCTP <-> ADP + dCDP | cytosol | - | 451640.5.1228_17.peg | -
CYTK2: Cytidylate Kinase (dCMP) | ATP + dCMP <-> ADP + dCDP | cytosol | 2.7.4.13, 2.7.4.14, 2.7.4.25 | 451640.5.peg.2163 or 451640.5.peg.321 or 451640.5.peg.424 | -
RNTR3: ribonucleoside-triphosphate reductase (CTP) | CTP + Reduced thioredoxin -> dCTP + Water + Oxidized thioredoxin | cytosol | 1.17.4.2 | 451640.5.peg.184 or 451640.5.peg.264 | -
CYTDK1: ATPcytidine 5-Phosphotransferase | ATP + Cytidine -> ADP + CMP + proton | cytosol | 2.7.1.213, 2.7.1.48 | 451640.5.peg.1488 and 451640.5.peg.621 | -
CYTDK2: cytidine kinase (GTP) | Cytidine + GTP -> CMP + GDP + proton | cytosol | 2.7.1.213, 2.7.1.48 | 451640.5.peg.1488 and 451640.5.peg.621 | -
CYTDK3: ITPcytidine 5-phosphotransferase | Cytidine + ITP(3-) -> CMP + proton + IDP(3-) | cytosol | 2.7.4.14 | 451640.5.peg.2163 or 451640.5.peg.321 or 451640.5.peg.424 | -
CYTDK4: UTPcytidine 5-phosphotransferase | Cytidine + UTP -> CMP + proton + UDP | cytosol | 2.7.1.48 | 451640.5.peg.1488 and 451640.5.peg.621 | -
DGK1: Deoxyguanylate Kinase (dGMP:ATP) | ATP + dGMP <-> ADP + dGDP | cytosol | 2.7.4.12, 2.7.4.13, 2.7.4.8 | 451640.5.peg.756 | -
ADK9: adenylate kinase (dGTP) | AMP + dGTP <-> ADP + dGDP | cytosol | - | 451640.5.1228_17.peg | -
DURIPP: Deoxyuridine Phosphorylase | Deoxyuridine + hydrogenphosphate <-> 2-Deoxy-D-ribose 1-phosphate + uracil | cytosol | 2.4.2.1, 2.4.2.2, 2.4.2.3, 2.4.2.4 | 451640.5.peg.1089 or 451640.5.peg.1421 or 451640.5.peg.946 | -
IMPD: IMP Dehydrogenase | Water + IMP + Nicotinamide adenine dinucleotide -> proton + Nicotinamide adenine dinucleotide - reduced + Xanthosine 5-phosphate | cytosol | 1.1.1.205 | 451640.5.585_19.peg | -
GMPS2: GMP Synthase | ATP + L-glutamine + Water + Xanthosine 5-phosphate -> AMP + L-glutamate + GMP + 2 proton + Diphosphate | cytosol | 6.3.5.2 | 451640.5.1074_17.peg | -
GK1: Guanylate Kinase (GMP:ATP) | ATP + GMP <-> ADP + GDP | cytosol | 2.7.4.8 | 451640.5.peg.756 | -
GK2: guanylate kinase (GMPdATP) | dATP + GMP <-> dADP + GDP | cytosol | 2.7.4.8 | 451640.5.peg.756 | -
ADK7: adenylate kinase (dATP) | AMP + dATP <-> ADP + dADP | cytosol | - | 451640.5.1228_17.peg | -
r0345: ATP:AMP Phosphotransferase Ec:2.7.4.11 | ATP + dAMP(2-) <-> ADP + dADP | cytosol | 2.7.4.11 | 451640.5.peg.1228 | -
PUNP1: Purine-Nucleoside Phosphorylase (Adenosine) | Adenosine + hydrogenphosphate <-> Adenine + alpha-D-Ribose 1-phosphate | cytosol | 2.4.2.1 | 451640.5.peg.1421 or 451640.5.peg.946 | -
PUNP7: Purine-Nucleoside Phosphorylase (Xanthosine) | hydrogenphosphate + xanthosine <-> alpha-D-Ribose 1-phosphate + Xanthine | cytosol | 2.4.2.-, 2.4.2.1 | 451640.5.peg.1421 or 451640.5.peg.946 | -
RNDR1: Ribonucleoside-Diphosphate Reductase (ADP) | ADP + Reduced thioredoxin -> dADP + Water + Oxidized thioredoxin | cytosol | 1.17.4.1 | 451640.5.peg.187 | -
RNDR2: Ribonucleoside-Diphosphate Reductase (GDP) | GDP + Reduced thioredoxin -> dGDP + Water + Oxidized thioredoxin | cytosol | 1.17.4.1 | 451640.5.peg.187 | -
RNDR4: Ribonucleoside-Diphosphate Reductase (UDP) | Reduced thioredoxin + UDP -> dUDP + Water + Oxidized thioredoxin | cytosol | 1.17.4.1 | 451640.5.peg.187 | -
ADK11: adenylate kinase (dUTP) | AMP + dUTP <-> ADP + dUDP | cytosol | - | 451640.5.1228_17.peg | -
URIDK3: ATP:dUMP Phosphotransferase | ATP + dUMP <-> ADP + dUDP | cytosol | 3.2.1.18 | 451640.5.peg.81 | -
RNTR1: ribonucleoside-triphosphate reductase (ATP) | ATP + Reduced thioredoxin -> dATP + Water + Oxidized thioredoxin | cytosol | 1.17.4.2 | 451640.5.peg.184 or 451640.5.peg.264 | -
RNTR2: ribonucleoside-triphosphate reductase (GTP) | GTP + Reduced thioredoxin -> dGTP + Water + Oxidized thioredoxin | cytosol | 1.17.4.2 | 451640.5.peg.184 or 451640.5.peg.264 | -
NTPTP1: Nucleoside triphosphate tripolyhydrolase | dGTP + Water -> Deoxyguanosine + triphosphate(5-) | cytosol | 3.1.5.1 | 451640.5.peg.430 or 451640.5.peg.947 | -
ADK2: adenylate kinase (Inorganic triphosphate) | AMP + triphosphate(5-) <-> ADP + Diphosphate | cytosol | 2.7.4.3 | 451640.5.peg.1228 | -
RNTR4: ribonucleoside-triphosphate reductase (UTP) | Reduced thioredoxin + UTP -> dUTP + Water + Oxidized thioredoxin | cytosol | 1.17.4.2 | 451640.5.peg.184 or 451640.5.peg.264 | -
TMDS: Thymidylate Synthase | dUMP + 5,10-Methylenetetrahydrofolate -> 7,8-Dihydrofolate + dTMP | cytosol | 2.1.1.45 | 451640.5.564_20.peg | -
DTMPK: DTMP Kinase | ATP + dTMP -> ADP + dTDP | cytosol | 2.7.4.12, 2.7.4.13, 2.7.4.9 | 451640.5.peg.662 | -
UMPK: UMP Kinase | ATP + UMP <-> ADP + UDP | cytosol | 2.7.4.14, 2.7.4.22, 2.7.4.4 | 451640.5.peg.81 | -
UTPATPT: Uridine triphosphate:AMP phosphotransferase | AMP + UTP <-> ADP + UDP | cytosol | 2.7.4.10 | 451640.5.1228_17.peg | -